Gut microbiome atlas model msp_0578: Tryptophan metabolism
Organism: [Clostridium] sp. CAG:269 (metagenomic species pangenome msp_0578)
3 reactions.
The model file names no subsystems; reactions are grouped by the subsystem or pathway that their identifiers have in BiGG, VMH, KEGG or MetaCyc, so a group may be only a fragment of its pathway.

reaction | equation | compartment | EC | gene rule | PMID
N-Formylanthranilate amidohydrolase | H2O + Formylanthranilate ⇌ Formate + H+ + Anthranilate | cytosol | 3.5.1.9 | - | -
N-Formyl-L-kynurenine amidohydrolase | H2O + N-Formylkynurenine ⇌ Formate + H+ + L-Kynurenine | cytosol | 3.5.1.9 | - | -
Aryl-formylamine amidohydrolase | H2O + 5-Hydroxy-N-formylkynurenine ⇌ Formate + H+ + 5-Hydroxykynurenine | cytosol | 3.5.1.9 | - | -